One subsystem of Path2Models BMID000000142601, a genome-scale metabolic model of Burkholderia pseudomallei BPC006: 30 reactions and 36 genes.
The model assigns no subsystems; reactions are grouped by the KEGG pathway of their KEGG reaction, so a group may be only a fragment of its pathway. Arrows are two-way because the pipeline did not curate directions.

1. succinyl-CoA:acetoacetate CoA-transferase, EC 2.8.3.5
   acetoacetate + succinyl-CoA(5-) <=> acetoacetyl-CoA(4-) + succinate(2-)  (intracellular)
   Genes: BPC006_I1771 or BPC006_I1772

2. Acetyl-CoA:acetyl-CoA C-acetyltransferase, EC 2.3.1.16, 2.3.1.9
   CoA + acetoacetyl-CoA(4-) <=> 2 acetyl-CoA(4-)  (intracellular)
   Genes: BPC006_I0071 or BPC006_I0403 or BPC006_I2241 or BPC006_I2247 or BPC006_I2374

3. (S)-3-hydroxy-3-methylglutaryl-CoA acetoacetate-lyase (acetyl-CoA-forming), EC 4.1.3.4
   acetoacetate + acetyl-CoA(4-) <=> (3S)-3-hydroxy-3-methylglutaryl-CoA(5-)  (intracellular)
   Genes: BPC006_I0351

4. (S)-3-Hydroxy-3-methylglutaryl-CoA hydro-lyase (trans-3-methylglutaconyl-CoA-forming), EC 4.2.1.18
   H2O + 3-methylglutaconyl-CoA <=> (3S)-3-hydroxy-3-methylglutaryl-CoA(5-)  (intracellular)
   Genes: BPC006_II1940

5. 3-Methylcrotonoyl-CoA:carbon-dioxide ligase (ADP-forming), EC 6.4.1.4
   H(+) + ADP + phosphate + 3-methylglutaconyl-CoA <=> ATP + 3-methylbut-2-enoyl-CoA + bicarbonate  (intracellular)
   Genes: BPC006_II1939 or BPC006_II1941

6. 3-Hydroxyisopentyl-CoA hydro-lyase, EC 4.2.1.17
   H2O + 3-methylbut-2-enoyl-CoA <=> 3-hydroxyisovaleryl-CoA  (intracellular)
   Genes: BPC006_I0072 or BPC006_I0425 or BPC006_I3625

7. 3-methylbutanoyl-CoA:(acceptor) 2,3-oxidoreductase, EC 1.3.8.4, 1.3.8.7, 1.3.99.10, 1.3.99.3
   H(+) + isovaleryl-CoA + FAD <=> H(+) + FADH2 + 3-methylbut-2-enoyl-CoA  (intracellular)
   Genes: BPC006_II1942

8. (2S,3S)-3-Hydroxy-2-methylbutanoyl-CoA hydro-liase, EC 4.2.1.17
   H2O + 2-methylbut-2-enoyl-CoA <=> (2S,3S)-3-hydroxy-2-methylbutanoyl-CoA(4-)  (intracellular)
   Genes: BPC006_I0072 or BPC006_I0425 or BPC006_I3625

9. (2S,3S)-3-hydroxy-2-methylbutanoyl-CoA:NAD+ oxidoreductase, EC 1.1.1.178, 1.1.1.35
   H(+) + NADH(2-) + 2-methylacetoacetyl-CoA(4-) <=> (2S,3S)-3-hydroxy-2-methylbutanoyl-CoA(4-) + NAD(+)  (intracellular)
   Genes: BPC006_I0072

10. enzyme N6-(dihydrolipoyl)lysine:NAD+ oxidoreductase, EC 1.8.1.4
   H(+) + NADH(2-) + Enzyme N6-(lipoyl)lysine <=> dihydrolipoylprotein + NAD(+)  (intracellular)
   Genes: BPC006_I1824 or BPC006_I2708 or BPC006_II3011 or BPC006_I1822 or BPC006_I1823 or BPC006_II3012 or BPC006_II3013 or BPC006_II3014 or BPC006_I2709 or BPC006_I2710 or BPC006_II2296

11. (S)-2-methylbutanoyl-CoA:enzyme N6-(dihydrolipoyl)lysine S-(2-methylbutanoyl)transferase, EC 2.3.1.168
   dihydrolipoylprotein + 2-methylbutanoyl-CoA <=> CoA + [Dihydrolipoyllysine-residue (2-methylpropanoyl)transferase] S-(2-methylbutanoyl)dihydrolipoyllysine  (intracellular)
   Genes: BPC006_II3012 or BPC006_I1824 or BPC006_I2708 or BPC006_II3011 or BPC006_II3013 or BPC006_II3014

12. R07604, EC 1.2.4.4
   H(+) + [Dihydrolipoyllysine-residue (2-methylpropanoyl)transferase] S-(2-methylbutanoyl)dihydrolipoyllysine + Thiamine diphosphate <=> 2-Methyl-1-hydroxybutyl-TPP + Enzyme N6-(lipoyl)lysine  (intracellular)
   Genes: BPC006_II3013 or BPC006_II3014 or BPC006_I1824 or BPC006_I2708 or BPC006_II3011 or BPC006_II3012

13. R07603, EC 1.2.4.4
   2 H(+) + (S)-3-methyl-2-oxovalerate + Thiamine diphosphate <=> CO(2) + 2-Methyl-1-hydroxybutyl-TPP  (intracellular)
   Genes: BPC006_II3013 or BPC006_II3014 or BPC006_I1824 or BPC006_I2708 or BPC006_II3011 or BPC006_II3012

14. R07599, EC 1.2.4.4
   2 H(+) + 3-methyl-2-oxobutanoate + Thiamine diphosphate <=> CO(2) + 2-Methyl-1-hydroxypropyl-TPP  (intracellular)
   Genes: BPC006_II3013 or BPC006_II3014

15. R07600, EC 1.2.4.4
   H(+) + [Dihydrolipoyllysine-residue (2-methylpropanoyl)transferase] S-(2-methylpropanoyl)dihydrolipoyllysine + Thiamine diphosphate <=> 2-Methyl-1-hydroxypropyl-TPP + Enzyme N6-(lipoyl)lysine  (intracellular)
   Genes: BPC006_II3013 or BPC006_II3014

16. R07602, EC 1.2.4.4
   H(+) + [Dihydrolipoyllysine-residue (2-methylpropanoyl)transferase] S-(3-methylbutanoyl)dihydrolipoyllysine + Thiamine diphosphate <=> 3-Methyl-1-hydroxybutyl-TPP + Enzyme N6-(lipoyl)lysine  (intracellular)
   Genes: BPC006_II3013 or BPC006_II3014

17. R07601, EC 1.2.4.4
   2 H(+) + 4-methyl-2-oxopentanoate + Thiamine diphosphate <=> CO(2) + 3-Methyl-1-hydroxybutyl-TPP  (intracellular)
   Genes: BPC006_II3013 or BPC006_II3014

18. (S)-Methylmalonate semialdehyde:NAD+ oxidoreductase (CoA-propanoylating), EC 1.2.1.27
   CoA + NAD(+) + (S)-methylmalonate semialdehyde <=> NADH(2-) + CO(2) + propionyl-CoA(4-)  (intracellular)
   Genes: BPC006_I4104 or BPC006_II0875 or BPC006_II1044

19. 3-Hydroxy-2-methylpropanoate:NAD+ oxidoreductase, EC 1.1.1.31, 1.1.1.35
   3-hydroxy-2-isobutyrate + NAD(+) <=> H(+) + NADH(2-) + (S)-methylmalonate semialdehyde  (intracellular)
   Genes: BPC006_I0072

20. (S)-Methylmalonate semialdehyde:NAD+ oxidoreductase, EC 1.2.1.3
   H2O + NAD(+) + (S)-methylmalonate semialdehyde <=> 2 H(+) + NADH(2-) + methylmalonate(2-)  (intracellular)
   Genes: BPC006_I1073 or BPC006_II1964

21. L-leucine:NAD+ oxidoreductase (deaminating), EC 1.4.1.9
   H(+) + NADH(2-) + NH4(+) + 4-methyl-2-oxopentanoate <=> L-leucine zwitterion + H2O + NAD(+)  (intracellular)
   Genes: BPC006_I0824 or BPC006_II2421

22. L-Leucine:2-oxoglutarate aminotransferase, EC 2.6.1.42, 2.6.1.6, 2.6.1.67
   4-methyl-2-oxopentanoate + L-glutamate <=> L-leucine zwitterion + 2-oxoglutarate  (intracellular)
   Genes: BPC006_I0824 or BPC006_II2421

23. L-Valine:2-oxoglutarate aminotransferase, EC 2.6.1.42, 2.6.1.6
   3-methyl-2-oxobutanoate + L-glutamate <=> L-valine zwitterion + 2-oxoglutarate  (intracellular)
   Genes: BPC006_I0824 or BPC006_II2421 or BPC006_I2313

24. L-Isoleucine:2-oxoglutarate aminotransferase, EC 2.6.1.42, 2.6.1.67
   2-oxoglutarate + L-isoleucine zwitterion <=> (S)-3-methyl-2-oxovalerate + L-glutamate  (intracellular)
   Genes: BPC006_I0824 or BPC006_II2421

25. L-Isoleucine:oxygen oxidoreductase (deaminating), EC 1.4.3.2
   H2O + L-isoleucine zwitterion + dioxygen <=> NH4(+) + hydrogen peroxide + (S)-3-methyl-2-oxovalerate  (intracellular)
   Genes: BPC006_I0824 or BPC006_II2421

26. L-Valine:NAD+ oxidoreductase(deaminating), EC 1.4.1.23, 1.4.1.9
   H(+) + NADH(2-) + NH4(+) + 3-methyl-2-oxobutanoate <=> L-valine zwitterion + H2O + NAD(+)  (intracellular)
   Genes: BPC006_I0824 or BPC006_I2313 or BPC006_II2421

27. L-Alanine:3-oxopropanoate aminotransferase, EC 2.6.1.18
   L-alanine zwitterion + (S)-methylmalonate semialdehyde <=> (S)-3-aminoisobutyric acid zwitterion + pyruvate  (intracellular)
   Genes: BPC006_I3144 or BPC006_II1043

28. 2-methylpropanoyl-CoA:enzyme N6-(dihydrolipoyl)lysine S-(2-methylpropanoyl)transferase, EC 2.3.1.168
   dihydrolipoylprotein + isobutyryl-CoA <=> CoA + [Dihydrolipoyllysine-residue (2-methylpropanoyl)transferase] S-(2-methylpropanoyl)dihydrolipoyllysine  (intracellular)
   Genes: BPC006_II3012

29. 3-methylbutanoyl-CoA:enzyme N6-(dihydrolipoyl)lysine S-(3-methylbutanoyl)transferase, EC 2.3.1.168
   dihydrolipoylprotein + isovaleryl-CoA <=> CoA + [Dihydrolipoyllysine-residue (2-methylpropanoyl)transferase] S-(3-methylbutanoyl)dihydrolipoyllysine  (intracellular)
   Genes: BPC006_II3012

30. (S)-3-Hydroxyisobutyryl-CoA hydro-lyase, EC 4.2.1.17
   H2O + methacrylyl-CoA <=> (S)-3-hydroxyisobutyryl-CoA  (intracellular)
   Genes: BPC006_I0072 or BPC006_I0425 or BPC006_I3625

Genes: BPC006_I1824, BPC006_I2708, BPC006_II3011, BPC006_I1822, BPC006_I1823, BPC006_II3012, BPC006_II3013, BPC006_II3014, BPC006_I2709, BPC006_I2710, BPC006_II2296, BPC006_I0071, BPC006_I0403, BPC006_I2241, BPC006_I2247, BPC006_I2374, BPC006_I0351, BPC006_I1771, BPC006_I1772, BPC006_II1940, BPC006_II1939, BPC006_II1941, BPC006_I0072, BPC006_I0425, BPC006_I3625, BPC006_II1942, BPC006_I0824, BPC006_II2421, BPC006_I2313, BPC006_I1073, BPC006_II1964, BPC006_I4104, BPC006_II0875, BPC006_II1044, BPC006_I3144, BPC006_II1043

Subsystem: Valine, leucine and isoleucine degradation